376_genome (pavan-kumar-s/community_modelling): 3-phosphoinositide degradation
Organism: an organism or community that the file does not name
3 reactions and 1 gene.

- H2O + Inositol 1,3-bisphosphate -> 2 H+ + Phosphate + Inositol 1-phosphate in the cytosol. D-myo-Inositol-1,3-bisphosphate 3-phosphohydrolase (EC 3.1.3.64, 3.1.3.65), encoded by NODE_11_25229_25705.
- H2O + 1-Phosphatidyl-1D-myo-inositol 3-phosphate -> H+ + Phosphate + 1-Phosphatidyl-myo-inositol in the cytosol. 1-Phosphatidyl-1D-myo-inositol 3-phosphate 3-phosphohydrolase (EC 3.1.3.64, 3.1.3.65), encoded by NODE_11_25229_25705.
- H2O + 1-Phosphatidyl-1D-myo-inositol 3,4-bisphosphate -> H+ + Phosphate + Phosphatidylinositol 4-phosphate in the cytosol. 1-Phosphatidyl-1D-myo-inositol 3,4-bisphosphate 3-phosphohydrolase (EC 3.1.3.64, 3.1.3.65), encoded by NODE_11_25229_25705.